Valine, leucine and isoleucine degradation in Anaerostipes caccae
Subsystem of 105841.0 (lanl/friendlyNets), a genome-scale metabolic model of Anaerostipes caccae. It holds 6 reactions and 3 genes.
The model file names no subsystems; reactions are grouped by the subsystem or pathway that their identifiers have in BiGG, VMH, KEGG or MetaCyc, so a group may be only a fragment of its pathway.

1. L-Isoleucine:2-oxoglutarate aminotransferase, EC 2.6.1.42
   L-Isoleucine + 2-Oxoglutarate ⇌ 3MOP + L-Glutamate  (cytosol)
   Genes: UBS43188.1

2. L-Valine:2-oxoglutarate aminotransferase, EC 2.6.1.42, 2.6.1.6
   L-Valine + 2-Oxoglutarate ⇌ L-Glutamate + 3-Methyl-2-oxobutanoate  (cytosol)
   Genes: UBS43188.1

3. L-Leucine:2-oxoglutarate aminotransferase, EC 2.6.1.42, 2.6.1.6, 2.6.1.67
   2-Oxoglutarate + L-Leucine ⇌ 4MOP + L-Glutamate  (cytosol)
   Genes: UBS43188.1

4. (S)-3-Hydroxyisobutyryl-CoA hydro-lyase, EC 4.2.1.17
   Methacrylyl-CoA + H2O ⇌ (S)-3-Hydroxyisobutyryl-CoA  (cytosol)
   Genes: UBS41352.1

5. (2S,3S)-3-Hydroxy-2-methylbutanoyl-CoA hydro-liase, EC 4.2.1.17
   2-methyl-3-hydroxy-butyryl-CoA ⇌ Tiglyl-CoA + H2O  (cytosol)
   Genes: UBS41352.1

6. acetyl-CoA:propanoyl-CoA 2-C-acetyltransferase, EC 2.3.1.16, 2.3.1.9
   Acetyl-CoA + Propionyl-CoA ⇌ 2-Methylacetoacetyl-CoA + CoA  (cytosol)
   Genes: UBS42742.1